One subsystem of AGORA2 Eubacterium yurii ATCC 43714, a genome-scale metabolic model of Eubacterium yurii ATCC 43714, version 2.01: 13 reactions and 9 genes.

1. 1-deoxy-D-xylulose 5-phosphate synthase, EC 4.1.3.37
   Glyceraldehyde 3-phosphate + proton + Pyruvate → Carbon dioxide + 1-deoxy-D-xylulose 5-phosphate  (cytosol)
   Genes: B5X63_RS00340
   MetaNetX MNXR55306

2. 1-deoxy-D-xylulose reductoisomerase, reversible, EC 1.1.1.267
   1-deoxy-D-xylulose 5-phosphate + proton + Nicotinamide adenine dinucleotide phosphate - reduced ⇌ 2-C-methyl-D-erythritol 4-phosphate + Nicotinamide adenine dinucleotide phosphate  (cytosol)
   Genes: B5X63_RS02250
   MetaNetX MNXR1818

3. 2-C-methyl-D-erythritol 4-phosphate cytidylyltransferase, EC 2.7.7.60
   2-C-methyl-D-erythritol 4-phosphate + CTP + proton → 4-(cytidine 5-diphospho)-2-C-methyl-D-erythritol + Diphosphate  (cytosol)
   Genes: B5X63_RS06810
   MetaNetX MNXR69431

4. 4-(cytidine 5-diphospho)-2-C-methyl-D-erythritol kinase, EC 2.7.1.148
   4-(cytidine 5-diphospho)-2-C-methyl-D-erythritol + ATP → 2-phospho-4-(cytidine 5-diphospho)-2-C-methyl-D-erythritol + ADP + proton  (cytosol)
   Genes: B5X63_RS07615
   MetaNetX MNXR1102

5. 2-C-methyl-D-erythritol 2,4-cyclodiphosphate synthase, EC 4.6.1.12
   2-phospho-4-(cytidine 5-diphospho)-2-C-methyl-D-erythritol → 2-C-methyl-D-erythritol 2,4-cyclodiphosphate + CMP  (cytosol)
   Genes: B5X63_RS06350
   MetaNetX MNXR3474

6. 2C-methyl-D-erythritol 2,4 cyclodiphosphate dehydratase, EC 1.17.7.1
   2-C-methyl-D-erythritol 2,4-cyclodiphosphate + Nicotinamide adenine dinucleotide - reduced → 1-hydroxy-2-methyl-2-(E)-butenyl 4-diphosphate + Water + Nicotinamide adenine dinucleotide  (cytosol)
   Genes: B5X63_RS06065
   MetaNetX MNXR55700

7. 1-hydroxy-2-methyl-2-(E)-butenyl 4-diphosphate reductase (dmpp), EC 1.17.1.2
   1-hydroxy-2-methyl-2-(E)-butenyl 4-diphosphate + proton + Nicotinamide adenine dinucleotide - reduced → Dimethylallyl diphosphate + Water + Nicotinamide adenine dinucleotide  (cytosol)
   Genes: B5X63_RS08220
   MetaNetX MNXR68731

8. 4-hydroxy-3-methylbut-2-enyl diphosphate reductase (NADP), reversible, EC 1.17.1.2
   1-hydroxy-2-methyl-2-(E)-butenyl 4-diphosphate + proton + Nicotinamide adenine dinucleotide phosphate - reduced ⇌ Dimethylallyl diphosphate + Water + Nicotinamide adenine dinucleotide phosphate  (cytosol)
   Genes: B5X63_RS08220
   MetaNetX MNXR71767

9. 1-hydroxy-2-methyl-2-(E)-butenyl 4-diphosphate reductase (ipdp), EC 1.17.1.2
   1-hydroxy-2-methyl-2-(E)-butenyl 4-diphosphate + proton + Nicotinamide adenine dinucleotide - reduced → Water + Isopentenyl diphosphate + Nicotinamide adenine dinucleotide  (cytosol)
   Genes: B5X63_RS08220
   MetaNetX MNXR55660

10. geranylgeranyltranstransferase, EC 2.5.1.81
   2-trans,6-trans,10-trans-geranylgeranyl diphosphate(3-) + Isopentenyl diphosphate → all-trans-Pentaprenyl diphosphate + Diphosphate  (cytosol)
   Genes: B5X63_RS07940 or B5X63_RS00800
   MetaNetX MNXR71442

11. trans-pentaprenyltranstransferase, EC 2.5.1.90
   Isopentenyl diphosphate + all-trans-Pentaprenyl diphosphate → all-trans-Hexaprenyl diphosphate + Diphosphate  (cytosol)
   Genes: B5X63_RS07940 or B5X63_RS00800
   MetaNetX MNXR74519

12. trans-hexaprenyltranstransferase, EC 2.5.1.30
   all-trans-Hexaprenyl diphosphate + Isopentenyl diphosphate → all-trans-Heptaprenyl diphosphate + Diphosphate  (cytosol)
   Genes: B5X63_RS07940 and B5X63_RS00800
   MetaNetX MNXR69238

13. isopentenyl-diphosphateNAD(P)+ oxidoreductase, EC 1.17.1.2
   1-hydroxy-2-methyl-2-(E)-butenyl 4-diphosphate + proton + Nicotinamide adenine dinucleotide phosphate - reduced → Water + Isopentenyl diphosphate + Nicotinamide adenine dinucleotide phosphate  (cytosol)
   Genes: B5X63_RS08220
   MetaNetX MNXR57060

Subsystem: Terpenoid backbone biosynthesis